One subsystem of iCN718 strain model 470.1576, a genome-scale metabolic model of Acinetobacter baumannii strain 470.1576: 3 reactions and 1 gene.

reaction | equation | compartment | EC | gene rule | PMID
L-alanine transport via ABC system | L-Alanine [extracellular space] + ATP C10H12N5O13P3 [cytosol] + H2O [cytosol] => ADP C10H12N5O10P2 [cytosol] + L-Alanine [cytosol] + H+ [cytosol] + Phosphate [cytosol] | several | - | - | -
L alanine reversible transport via proton symport | L-Alanine [extracellular space] + H+ [extracellular space] => L-Alanine [cytosol] + H+ [cytosol] | several | - | - | -
Alanine-Sodium symporter | L-Alanine [extracellular space] + Sodium [extracellular space] => L-Alanine [cytosol] + Sodium [cytosol] | several | - | ABAYE0689 | -

Subsystem: ALA transport